Cardiolipin Biosynthesis CL(i-13:0/i-18:0/a-25:0/i-24:0) (SMP0058954, PW059889)

Organism: Homo sapiens
Category: Disease

Description
Cardiolipin (CL) is an important component of the inner mitochondrial membrane where it constitutes about 20% of the total lipid composition. It is essential for the optimal function of numerous enzymes that are involved in mitochondrial energy metabolism. (Wikipedia) Cardiolipin biosynthesis occurs mainly in the mitochondria, but there also exists an alternative synthesis route for CDP-diacylglycerol that takes place in the endoplasmic reticulum. This second route may supplement this pathway. All membrane-localized enzymes are coloured dark green in the image. First, dihydroxyacetone phosphate (or glycerone phosphate) from glycolysis is used by the cytosolic enzyme glycerol-3-phosphate dehydrogenase [NAD(+)] to synthesize sn-glycerol 3-phosphate. Second, the mitochondrial outer membrane enzyme glycerol-3-phosphate acyltransferase esterifies an acyl-group to the sn-1 position of sn-glycerol 3-phosphate to form 1-acyl-sn-glycerol 3-phosphate (lysophosphatidic acid or LPA). Third, the enzyme 1-acyl-sn-glycerol-3-phosphate acyltransferase converts LPA into phosphatidic acid (PA or 1,2-diacyl-sn-glycerol 3-phosphate) by esterifying an acyl-group to the sn-2 position of the glycerol backbone. PA is then transferred to the inner mitochondrial membrane to continue cardiolipin synthesis. Fourth, magnesium-dependent phosphatidate cytidylyltransferase catalyzes the conversion of PA into CDP-diacylglycerol. Fifth, CDP-diacylglycerol--glycerol-3-phosphate 3-phosphatidyltransferase synthesizes phosphatidylglycerophosphate (PGP). Sixth, phosphatidylglycerophosphatase and protein-tyrosine phosphatase dephosphorylates PGP to form phosphatidylglycerol (PG). Last, cardiolipin synthase catalyzes the synthesis of cardiolipin by transferring a phosphatidyl group from a second CDP-diacylglycerol to PG. It requires a divalent metal cation cofactor. Newly synthesized cardiolipins undergo remodeling, a process carried out by the enzyme tafazzin. A mutated tafazzin gene disrupts this post-synthetic remodeling and causes Barth syndrome (BTHS), an X-linked human disease (PMID: 16973164). BTHS patients seem to lack acyl specificity and consequently, many potential cardiolipin species can exist (PMID: 16226238).

Proteins
Phosphatidate cytidylyltransferase 2 (CDS2, O95674); Cardiolipin synthase (CRLS1, Q9UJA2); CDP-diacylglycerol--glycerol-3-phosphate 3-phosphatidyltransferase, mitochondrial (PGS1, Q32NB8); Glycerol-3-phosphate acyltransferase 1, mitochondrial (GPAM, Q9HCL2); Glycerol-3-phosphate dehydrogenase [NAD(+)], cytoplasmic (GPD1, P21695); Phosphatidylglycerophosphatase and protein-tyrosine phosphatase 1 (PTPMT1, Q8WUK0); 1-acyl-sn-glycerol-3-phosphate acyltransferase epsilon (AGPAT5, Q9NUQ2)

Metabolites
CDP-DG(a-25:0/i-24:0); CDP-DG(i-13:0/i-18:0); CL(i-13:0/i-18:0/a-25:0/i-24:0); Coenzyme A; Cytidine monophosphate; Cytidine triphosphate; Dihydroxyacetone phosphate; Glycerol 3-phosphate; Hydrogen Ion; Isooctadecanoyl-CoA; Isotridecanoyl-CoA; LPA(i-13:0/0:0); NAD; NADH; PA(i-13:0/i-18:0); PG(i-13:0/i-18:0); PGP(i-13:0/i-18:0); Phosphate; Pyrophosphate; Water

Reactions and transport
1. NADH + Dihydroxyacetone phosphate + Hydrogen Ion => NAD + Glycerol 3-phosphate; enzyme: Glycerol-3-phosphate dehydrogenase [NAD(+)], cytoplasmic (GPD1)
2. Isotridecanoyl-CoA + Glycerol 3-phosphate => Coenzyme A + LPA(i-13:0/0:0); enzyme: Glycerol-3-phosphate acyltransferase 1, mitochondrial (GPAM)
3. LPA(i-13:0/0:0) + Isooctadecanoyl-CoA => Coenzyme A + PA(i-13:0/i-18:0); enzyme: 1-acyl-sn-glycerol-3-phosphate acyltransferase epsilon (AGPAT5)
4. Cytidine triphosphate + PA(i-13:0/i-18:0) => CDP-DG(i-13:0/i-18:0) + Pyrophosphate; enzyme: Phosphatidate cytidylyltransferase 2 (CDS2); EC 2.7.7.41
5. CDP-DG(i-13:0/i-18:0) + Glycerol 3-phosphate => Cytidine monophosphate + PGP(i-13:0/i-18:0); enzyme: CDP-diacylglycerol--glycerol-3-phosphate 3-phosphatidyltransferase, mitochondrial (PGS1); EC 2.7.8.5
6. PGP(i-13:0/i-18:0) + Water => PG(i-13:0/i-18:0) + Phosphate; enzyme: Phosphatidylglycerophosphatase and protein-tyrosine phosphatase 1 (PTPMT1)
7. CDP-DG(a-25:0/i-24:0) + PG(i-13:0/i-18:0) => Cytidine monophosphate + CL(i-13:0/i-18:0/a-25:0/i-24:0); enzyme: Cardiolipin synthase (CRLS1)

Linked pathways
Glycolysis via Dihydroxyacetone phosphate

References
PMID 16678169, PMID 21173190, PMID 22409430, PMID 18238778, PMID 16460752, PMID 24549054, PMID 7772607, PMID 14702039, PMID 17974005